Cardiolipin Biosynthesis CL(13:0/20:0/i-21:0/23:0) (PW197574)

Organism: Homo sapiens
Category: Metabolic

Description
Cardiolipin (CL) is an important component of the inner mitochondrial membrane where it constitutes about 20% of the total lipid composition. It is essential for the optimal function of numerous enzymes that are involved in mitochondrial energy metabolism (Wikipedia). Cardiolipin biosynthesis occurs mainly in the mitochondria, but there also exists an alternative synthesis route for CDP-diacylglycerol that takes place in the endoplasmic reticulum. This second route may supplement this pathway. All membrane-localized enzymes are coloured dark green in the image. First, dihydroxyacetone phosphate (or glycerone phosphate) from glycolysis is used by the cytosolic enzyme glycerol-3-phosphate dehydrogenase [NAD(+)] to synthesize sn-glycerol 3-phosphate. Second, the mitochondrial outer membrane enzyme glycerol-3-phosphate acyltransferase esterifies an acyl-group to the sn-1 position of sn-glycerol 3-phosphate to form 1-acyl-sn-glycerol 3-phosphate (lysophosphatidic acid or LPA). Third, the enzyme 1-acyl-sn-glycerol-3-phosphate acyltransferase converts LPA into phosphatidic acid (PA or 1,2-diacyl-sn-glycerol 3-phosphate) by esterifying an acyl-group to the sn-2 position of the glycerol backbone. PA is then transferred to the inner mitochondrial membrane to continue cardiolipin synthesis. Fourth, magnesium-dependent phosphatidate cytidylyltransferase catalyzes the conversion of PA into CDP-diacylglycerol. Fifth, CDP-diacylglycerol--glycerol-3-phosphate 3-phosphatidyltransferase synthesizes phosphatidylglycerophosphate (PGP). Sixth, phosphatidylglycerophosphatase and protein-tyrosine phosphatase dephosphorylates PGP to form phosphatidylglycerol (PG). Last, cardiolipin synthase catalyzes the synthesis of cardiolipin by transferring a phosphatidyl group from a second CDP-diacylglycerol to PG. It requires a divalent metal cation cofactor.

References
PMID 16678169, PMID 21173190, PMID 22409430, PMID 16460752